A KEGG organism pathway
Organism: Mycoplasma haemofelis Ohio2 (Prokaryotes > Bacteria > Mycoplasmatota > Mycoplasma)
The steps and any description are KEGG's general ones. This genome's genes are matched to them by orthology.
Only part of this genome's gene assignments is listed here.

Reactions:
  Thiamin diphosphate => Thiamin triphosphate. Thiamin diphosphate + ADP <=> Thiamin triphosphate + AMP (R11319, EC 2.7.4.3). Catalysed by adenylate kinase: adk (MHF_1512).

This pathway is Thiamine metabolism - Mycoplasma haemofelis Ohio2.
KEGG pathway mhf00730
Class: Metabolism > Metabolism of cofactors and vitamins
